model_synecho (BioSystemsUM/biomeneco): Biotin metabolism
Organism: an organism or community that the file does not name
10 reactions and 10 genes.

reaction | equation | compartment | EC | gene rule | PMID
R10119__cytop: Glutaryl-[acp] methyl ester + Malonyl-[acyl-carrier protein] => 3-Ketopimeloyl-[acp] methyl ester + CO2 + Acyl-carrier protein | Malonyl-[acyl-carrier protein] + Glutaryl-[acp] methyl ester + H+ -> 3-Ketopimeloyl-[acp] methyl ester + CO2 + Acyl-carrier protein | cytoplasmic | 2.3.1.41, 2.3.1.179 | WP_010871941.1 or WP_010872715.1 | -
R10120__cytop: 3-Ketopimeloyl-[acp] methyl ester + NADPH + H+ => 3-Hydroxypimeloyl-[acp] methyl ester + NADP+ | NADPH + 3-Ketopimeloyl-[acp] methyl ester + H+ -> 3-Hydroxypimeloyl-[acp] methyl ester + NADP+ | cytoplasmic | 1.1.1.100 | WP_010872244.1 or WP_173327395.1 or WP_011153625.1 or WP_010873330.1 or WP_010872512.1 | -
R10121__cytop: 3-Hydroxypimeloyl-[acp] methyl ester => Enoylpimeloyl-[acp] methyl ester + H2O | 3-Hydroxypimeloyl-[acp] methyl ester -> Enoylpimeloyl-[acp] methyl ester + H2O | cytoplasmic | 4.2.1.59 | WP_010872534.1 | -
R12934__cytop: 8-Amino-7-(carboxyamino)nonanoate + ATP <=> Dethiobiotin + ADP + Orthophosphate | ATP + 8-Amino-7-(carboxyamino)nonanoate <-> ADP + Dethiobiotin + Orthophosphate + H+ | cytoplasmic | 6.3.3.3 | WP_010873833.1 | -
R10124__cytop: Pimeloyl-[acyl-carrier protein] + L-Alanine => 8-Amino-7-oxononanoate + Acyl-carrier protein + CO2 | L-Alanine + Pimeloyl-[acyl-carrier protein] + H+ -> CO2 + 8-Amino-7-oxononanoate + Acyl-carrier protein | cytoplasmic | 2.3.1.47 | WP_010873692.1 | -
R03210__cytop: 6-Carboxyhexanoyl-CoA + L-Alanine <=> 8-Amino-7-oxononanoate + CoA + CO2 | 6-Carboxyhexanoyl-CoA + L-Alanine + H+ <-> CoA + CO2 + 8-Amino-7-oxononanoate | cytoplasmic | 2.3.1.47 | WP_010873692.1 | -
R10115__cytop: Malonyl-[acp] methyl ester + Malonyl-[acyl-carrier protein] => 3-Ketoglutaryl-[acp] methyl ester + CO2 + Acyl-carrier protein | Malonyl-[acyl-carrier protein] + H+ + Malonyl-[acp] methyl ester -> 3-Ketoglutaryl-[acp] methyl ester + CO2 + Acyl-carrier protein | cytoplasmic | 2.3.1.41, 2.3.1.179 | WP_010872715.1 or WP_010871941.1 | -
R10116__cytop: 3-Ketoglutaryl-[acp] methyl ester + NADPH + H+ => 3-Hydroxyglutaryl-[acp] methyl ester + NADP+ | 3-Ketoglutaryl-[acp] methyl ester + NADPH + H+ -> NADP+ + 3-Hydroxyglutaryl-[acp] methyl ester | cytoplasmic | 1.1.1.100 | WP_010872512.1 or WP_010872244.1 or WP_011153625.1 or WP_173327395.1 or WP_010873330.1 | -
R10117__cytop: 3-Hydroxyglutaryl-[acp] methyl ester => Enoylglutaryl-[acp] methyl ester + H2O | 3-Hydroxyglutaryl-[acp] methyl ester -> Enoylglutaryl-[acp] methyl ester + H2O | cytoplasmic | 4.2.1.59 | WP_010872534.1 | -
R03182__cytop: ATP + CO2 + 7,8-Diaminononanoate => Dethiobiotin + Orthophosphate + ADP + 3 H+ | 7,8-Diaminononanoate + CO2 + ATP -> ADP + Dethiobiotin + Orthophosphate + 3 H+ | cytoplasmic | 6.3.3.3 | WP_010873833.1 | -